RBA model of The Consensus Genome-Scale Metabolic Model of Yeast (SchubertP/DeleteriousGenes): Reactions with no subsystem (part 83 of 84)
Organism: Saccharomyces cerevisiae S288C
5178 reactions and 1384 genes.

reaction | equation | compartment | EC | gene rule | PMID
V_EC_r_2779: r_2779_enzyme concentration (µmol) | macromolecule YPR140W (Q06510) [mitochondrial membrane] + 13.68 fwd efficiency r_2779_enzyme [cytoplasm] + 13.68 rev efficiency r_2779_enzyme [cytoplasm] → 0.381 compartment density for mm [mitochondrial membrane] + 0.381 compartment density for cell [cell] | several | - | TAZ1 | -
V_EC_r_2799: r_2799_enzyme concentration (µmol) | macromolecule YPR140W (Q06510) [mitochondrial membrane] + 13.68 fwd efficiency r_2799_enzyme [cytoplasm] + 13.68 rev efficiency r_2799_enzyme [cytoplasm] → 0.381 compartment density for mm [mitochondrial membrane] + 0.381 compartment density for cell [cell] | several | - | TAZ1 | -
V_EC_r_2648: r_2648_enzyme concentration (µmol) | macromolecule YPR140W (Q06510) [mitochondrial membrane] + 13.68 fwd efficiency r_2648_enzyme [cytoplasm] + 13.68 rev efficiency r_2648_enzyme [cytoplasm] → 0.381 compartment density for mm [mitochondrial membrane] + 0.381 compartment density for cell [cell] | several | - | TAZ1 | -
V_EC_r_2732: r_2732_enzyme concentration (µmol) | macromolecule YPR140W (Q06510) [mitochondrial membrane] + 13.68 fwd efficiency r_2732_enzyme [cytoplasm] + 13.68 rev efficiency r_2732_enzyme [cytoplasm] → 0.381 compartment density for mm [mitochondrial membrane] + 0.381 compartment density for cell [cell] | several | - | TAZ1 | -
V_EC_r_2760: r_2760_enzyme concentration (µmol) | macromolecule YPR140W (Q06510) [mitochondrial membrane] + 13.68 fwd efficiency r_2760_enzyme [cytoplasm] + 13.68 rev efficiency r_2760_enzyme [cytoplasm] → 0.381 compartment density for mm [mitochondrial membrane] + 0.381 compartment density for cell [cell] | several | - | TAZ1 | -
V_EC_r_2744: r_2744_enzyme concentration (µmol) | macromolecule YPR140W (Q06510) [mitochondrial membrane] + 13.68 fwd efficiency r_2744_enzyme [cytoplasm] + 13.68 rev efficiency r_2744_enzyme [cytoplasm] → 0.381 compartment density for mm [mitochondrial membrane] + 0.381 compartment density for cell [cell] | several | - | TAZ1 | -
V_EC_r_3378: r_3378_enzyme concentration (µmol) | macromolecule YDR072C (P38954) [Golgi] + 45 fwd efficiency r_3378_enzyme [cytoplasm] → 0.527 compartment density for g [Golgi] + 0.527 compartment density for cell [cell] | several | - | IPT1 | -
V_EC_r_2764: r_2764_enzyme concentration (µmol) | macromolecule YPR140W (Q06510) [mitochondrial membrane] + 13.68 fwd efficiency r_2764_enzyme [cytoplasm] + 13.68 rev efficiency r_2764_enzyme [cytoplasm] → 0.381 compartment density for mm [mitochondrial membrane] + 0.381 compartment density for cell [cell] | several | - | TAZ1 | -
V_EC_r_2723: r_2723_enzyme concentration (µmol) | macromolecule YPR140W (Q06510) [mitochondrial membrane] + 13.68 fwd efficiency r_2723_enzyme [cytoplasm] + 13.68 rev efficiency r_2723_enzyme [cytoplasm] → 0.381 compartment density for mm [mitochondrial membrane] + 0.381 compartment density for cell [cell] | several | - | TAZ1 | -
V_EC_r_3393: r_3393_enzyme concentration (µmol) | macromolecule YDR072C (P38954) [Golgi] + 45 fwd efficiency r_3393_enzyme [cytoplasm] → 0.527 compartment density for g [Golgi] + 0.527 compartment density for cell [cell] | several | - | IPT1 | -
V_EC_r_3009: r_3009_enzyme concentration (µmol) | macromolecule YNR008W (P40345) [endoplasmic reticulum] + 36.684 fwd efficiency r_3009_enzyme [cytoplasm] + 36.684 rev efficiency r_3009_enzyme [cytoplasm] → 0.661 compartment density for er [endoplasmic reticulum] + 0.661 compartment density for cell [cell] | several | - | LRO1 | -
V_EC_r_2631: r_2631_enzyme concentration (µmol) | macromolecule YPR140W (Q06510) [mitochondrial membrane] + 13.68 fwd efficiency r_2631_enzyme [cytoplasm] + 13.68 rev efficiency r_2631_enzyme [cytoplasm] → 0.381 compartment density for mm [mitochondrial membrane] + 0.381 compartment density for cell [cell] | several | - | TAZ1 | -
V_EC_r_2776: r_2776_enzyme concentration (µmol) | macromolecule YPR140W (Q06510) [mitochondrial membrane] + 13.68 fwd efficiency r_2776_enzyme [cytoplasm] + 13.68 rev efficiency r_2776_enzyme [cytoplasm] → 0.381 compartment density for mm [mitochondrial membrane] + 0.381 compartment density for cell [cell] | several | - | TAZ1 | -
V_EC_r_2641: r_2641_enzyme concentration (µmol) | macromolecule YPR140W (Q06510) [mitochondrial membrane] + 13.68 fwd efficiency r_2641_enzyme [cytoplasm] + 13.68 rev efficiency r_2641_enzyme [cytoplasm] → 0.381 compartment density for mm [mitochondrial membrane] + 0.381 compartment density for cell [cell] | several | - | TAZ1 | -
V_EC_r_2737: r_2737_enzyme concentration (µmol) | macromolecule YPR140W (Q06510) [mitochondrial membrane] + 13.68 fwd efficiency r_2737_enzyme [cytoplasm] + 13.68 rev efficiency r_2737_enzyme [cytoplasm] → 0.381 compartment density for mm [mitochondrial membrane] + 0.381 compartment density for cell [cell] | several | - | TAZ1 | -
V_EC_r_3363: r_3363_enzyme concentration (µmol) | macromolecule YDR072C (P38954) [Golgi] + 45 fwd efficiency r_3363_enzyme [cytoplasm] → 0.527 compartment density for g [Golgi] + 0.527 compartment density for cell [cell] | several | - | IPT1 | -
V_EC_r_3397: r_3397_enzyme concentration (µmol) | macromolecule YDR072C (P38954) [Golgi] + 45 fwd efficiency r_3397_enzyme [cytoplasm] → 0.527 compartment density for g [Golgi] + 0.527 compartment density for cell [cell] | several | - | IPT1 | -
V_EC_r_2939: r_2939_enzyme concentration (µmol) | macromolecule YNR008W (P40345) [endoplasmic reticulum] + 36.684 fwd efficiency r_2939_enzyme [cytoplasm] + 36.684 rev efficiency r_2939_enzyme [cytoplasm] → 0.661 compartment density for er [endoplasmic reticulum] + 0.661 compartment density for cell [cell] | several | - | LRO1 | -
V_EC_r_2653: r_2653_enzyme concentration (µmol) | macromolecule YPR140W (Q06510) [mitochondrial membrane] + 13.68 fwd efficiency r_2653_enzyme [cytoplasm] + 13.68 rev efficiency r_2653_enzyme [cytoplasm] → 0.381 compartment density for mm [mitochondrial membrane] + 0.381 compartment density for cell [cell] | several | - | TAZ1 | -
V_EC_r_2967: r_2967_enzyme concentration (µmol) | macromolecule YNR008W (P40345) [endoplasmic reticulum] + 36.684 fwd efficiency r_2967_enzyme [cytoplasm] + 36.684 rev efficiency r_2967_enzyme [cytoplasm] → 0.661 compartment density for er [endoplasmic reticulum] + 0.661 compartment density for cell [cell] | several | - | LRO1 | -
V_EC_r_3367: r_3367_enzyme concentration (µmol) | macromolecule YDR072C (P38954) [Golgi] + 45 fwd efficiency r_3367_enzyme [cytoplasm] → 0.527 compartment density for g [Golgi] + 0.527 compartment density for cell [cell] | several | - | IPT1 | -
V_EC_r_3349: r_3349_enzyme concentration (µmol) | macromolecule YDR072C (P38954) [Golgi] + 45 fwd efficiency r_3349_enzyme [cytoplasm] → 0.527 compartment density for g [Golgi] + 0.527 compartment density for cell [cell] | several | - | IPT1 | -
V_EC_r_2792: r_2792_enzyme concentration (µmol) | macromolecule YPR140W (Q06510) [mitochondrial membrane] + 13.68 fwd efficiency r_2792_enzyme [cytoplasm] + 13.68 rev efficiency r_2792_enzyme [cytoplasm] → 0.381 compartment density for mm [mitochondrial membrane] + 0.381 compartment density for cell [cell] | several | - | TAZ1 | -
V_EC_r_2696: r_2696_enzyme concentration (µmol) | macromolecule YPR140W (Q06510) [mitochondrial membrane] + 13.68 fwd efficiency r_2696_enzyme [cytoplasm] + 13.68 rev efficiency r_2696_enzyme [cytoplasm] → 0.381 compartment density for mm [mitochondrial membrane] + 0.381 compartment density for cell [cell] | several | - | TAZ1 | -
V_EC_r_2690: r_2690_enzyme concentration (µmol) | macromolecule YPR140W (Q06510) [mitochondrial membrane] + 13.68 fwd efficiency r_2690_enzyme [cytoplasm] + 13.68 rev efficiency r_2690_enzyme [cytoplasm] → 0.381 compartment density for mm [mitochondrial membrane] + 0.381 compartment density for cell [cell] | several | - | TAZ1 | -
V_EC_r_3358: r_3358_enzyme concentration (µmol) | macromolecule YDR072C (P38954) [Golgi] + 45 fwd efficiency r_3358_enzyme [cytoplasm] → 0.527 compartment density for g [Golgi] + 0.527 compartment density for cell [cell] | several | - | IPT1 | -
V_EC_r_2905: r_2905_enzyme concentration (µmol) | macromolecule YNR008W (P40345) [endoplasmic reticulum] + 36.684 fwd efficiency r_2905_enzyme [cytoplasm] + 36.684 rev efficiency r_2905_enzyme [cytoplasm] → 0.661 compartment density for er [endoplasmic reticulum] + 0.661 compartment density for cell [cell] | several | - | LRO1 | -
V_EC_r_2783: r_2783_enzyme concentration (µmol) | macromolecule YPR140W (Q06510) [mitochondrial membrane] + 13.68 fwd efficiency r_2783_enzyme [cytoplasm] + 13.68 rev efficiency r_2783_enzyme [cytoplasm] → 0.381 compartment density for mm [mitochondrial membrane] + 0.381 compartment density for cell [cell] | several | - | TAZ1 | -
V_EC_r_2371_iso3: r_2371_iso3_enzyme concentration (µmol) | macromolecule YOR245C (Q08650) [endoplasmic reticulum] + 17.91 fwd efficiency r_2371_iso3_enzyme [cytoplasm] → 0.418 compartment density for er [endoplasmic reticulum] + 0.418 compartment density for cell [cell] | several | - | DGA1 | -
V_EC_r_3372: r_3372_enzyme concentration (µmol) | macromolecule YDR072C (P38954) [Golgi] + 45 fwd efficiency r_3372_enzyme [cytoplasm] → 0.527 compartment density for g [Golgi] + 0.527 compartment density for cell [cell] | several | - | IPT1 | -
V_EC_r_2936: r_2936_enzyme concentration (µmol) | macromolecule YNR008W (P40345) [endoplasmic reticulum] + 36.684 fwd efficiency r_2936_enzyme [cytoplasm] + 36.684 rev efficiency r_2936_enzyme [cytoplasm] → 0.661 compartment density for er [endoplasmic reticulum] + 0.661 compartment density for cell [cell] | several | - | LRO1 | -
V_EC_r_2393_iso3: r_2393_iso3_enzyme concentration (µmol) | macromolecule YOR245C (Q08650) [endoplasmic reticulum] + 17.91 fwd efficiency r_2393_iso3_enzyme [cytoplasm] → 0.418 compartment density for er [endoplasmic reticulum] + 0.418 compartment density for cell [cell] | several | - | DGA1 | -
V_EC_r_2651: r_2651_enzyme concentration (µmol) | macromolecule YPR140W (Q06510) [mitochondrial membrane] + 13.68 fwd efficiency r_2651_enzyme [cytoplasm] + 13.68 rev efficiency r_2651_enzyme [cytoplasm] → 0.381 compartment density for mm [mitochondrial membrane] + 0.381 compartment density for cell [cell] | several | - | TAZ1 | -
V_EC_r_2785: r_2785_enzyme concentration (µmol) | macromolecule YPR140W (Q06510) [mitochondrial membrane] + 13.68 fwd efficiency r_2785_enzyme [cytoplasm] + 13.68 rev efficiency r_2785_enzyme [cytoplasm] → 0.381 compartment density for mm [mitochondrial membrane] + 0.381 compartment density for cell [cell] | several | - | TAZ1 | -
V_EC_r_2731: r_2731_enzyme concentration (µmol) | macromolecule YPR140W (Q06510) [mitochondrial membrane] + 13.68 fwd efficiency r_2731_enzyme [cytoplasm] + 13.68 rev efficiency r_2731_enzyme [cytoplasm] → 0.381 compartment density for mm [mitochondrial membrane] + 0.381 compartment density for cell [cell] | several | - | TAZ1 | -
V_EC_r_3407: r_3407_enzyme concentration (µmol) | macromolecule YDR072C (P38954) [Golgi] + 45 fwd efficiency r_3407_enzyme [cytoplasm] → 0.527 compartment density for g [Golgi] + 0.527 compartment density for cell [cell] | several | - | IPT1 | -
V_EC_r_2749: r_2749_enzyme concentration (µmol) | macromolecule YPR140W (Q06510) [mitochondrial membrane] + 13.68 fwd efficiency r_2749_enzyme [cytoplasm] + 13.68 rev efficiency r_2749_enzyme [cytoplasm] → 0.381 compartment density for mm [mitochondrial membrane] + 0.381 compartment density for cell [cell] | several | - | TAZ1 | -
V_EC_r_2793: r_2793_enzyme concentration (µmol) | macromolecule YPR140W (Q06510) [mitochondrial membrane] + 13.68 fwd efficiency r_2793_enzyme [cytoplasm] + 13.68 rev efficiency r_2793_enzyme [cytoplasm] → 0.381 compartment density for mm [mitochondrial membrane] + 0.381 compartment density for cell [cell] | several | - | TAZ1 | -
V_EC_r_2777: r_2777_enzyme concentration (µmol) | macromolecule YPR140W (Q06510) [mitochondrial membrane] + 13.68 fwd efficiency r_2777_enzyme [cytoplasm] + 13.68 rev efficiency r_2777_enzyme [cytoplasm] → 0.381 compartment density for mm [mitochondrial membrane] + 0.381 compartment density for cell [cell] | several | - | TAZ1 | -
V_EC_r_3351: r_3351_enzyme concentration (µmol) | macromolecule YDR072C (P38954) [Golgi] + 45 fwd efficiency r_3351_enzyme [cytoplasm] → 0.527 compartment density for g [Golgi] + 0.527 compartment density for cell [cell] | several | - | IPT1 | -
V_EC_r_2904: r_2904_enzyme concentration (µmol) | macromolecule YNR008W (P40345) [endoplasmic reticulum] + 36.684 fwd efficiency r_2904_enzyme [cytoplasm] + 36.684 rev efficiency r_2904_enzyme [cytoplasm] → 0.661 compartment density for er [endoplasmic reticulum] + 0.661 compartment density for cell [cell] | several | - | LRO1 | -
V_EC_r_2639: r_2639_enzyme concentration (µmol) | macromolecule YPR140W (Q06510) [mitochondrial membrane] + 13.68 fwd efficiency r_2639_enzyme [cytoplasm] + 13.68 rev efficiency r_2639_enzyme [cytoplasm] → 0.381 compartment density for mm [mitochondrial membrane] + 0.381 compartment density for cell [cell] | several | - | TAZ1 | -
V_EC_r_2643: r_2643_enzyme concentration (µmol) | macromolecule YPR140W (Q06510) [mitochondrial membrane] + 13.68 fwd efficiency r_2643_enzyme [cytoplasm] + 13.68 rev efficiency r_2643_enzyme [cytoplasm] → 0.381 compartment density for mm [mitochondrial membrane] + 0.381 compartment density for cell [cell] | several | - | TAZ1 | -
V_EC_r_2740: r_2740_enzyme concentration (µmol) | macromolecule YPR140W (Q06510) [mitochondrial membrane] + 13.68 fwd efficiency r_2740_enzyme [cytoplasm] + 13.68 rev efficiency r_2740_enzyme [cytoplasm] → 0.381 compartment density for mm [mitochondrial membrane] + 0.381 compartment density for cell [cell] | several | - | TAZ1 | -
V_EC_r_2668: r_2668_enzyme concentration (µmol) | macromolecule YPR140W (Q06510) [mitochondrial membrane] + 13.68 fwd efficiency r_2668_enzyme [cytoplasm] + 13.68 rev efficiency r_2668_enzyme [cytoplasm] → 0.381 compartment density for mm [mitochondrial membrane] + 0.381 compartment density for cell [cell] | several | - | TAZ1 | -
V_EC_r_2400: r_2400_enzyme concentration (µmol) | macromolecule YOR245C (Q08650) [endoplasmic reticulum] + 17.91 fwd efficiency r_2400_enzyme [cytoplasm] → 0.418 compartment density for er [endoplasmic reticulum] + 0.418 compartment density for cell [cell] | several | - | DGA1 | -
V_EC_r_3406: r_3406_enzyme concentration (µmol) | macromolecule YDR072C (P38954) [Golgi] + 45 fwd efficiency r_3406_enzyme [cytoplasm] → 0.527 compartment density for g [Golgi] + 0.527 compartment density for cell [cell] | several | - | IPT1 | -
V_EC_r_3353: r_3353_enzyme concentration (µmol) | macromolecule YDR072C (P38954) [Golgi] + 45 fwd efficiency r_3353_enzyme [cytoplasm] → 0.527 compartment density for g [Golgi] + 0.527 compartment density for cell [cell] | several | - | IPT1 | -
V_EC_r_2995: r_2995_enzyme concentration (µmol) | macromolecule YNR008W (P40345) [endoplasmic reticulum] + 36.684 fwd efficiency r_2995_enzyme [cytoplasm] + 36.684 rev efficiency r_2995_enzyme [cytoplasm] → 0.661 compartment density for er [endoplasmic reticulum] + 0.661 compartment density for cell [cell] | several | - | LRO1 | -
V_EC_r_3400: r_3400_enzyme concentration (µmol) | macromolecule YDR072C (P38954) [Golgi] + 45 fwd efficiency r_3400_enzyme [cytoplasm] → 0.527 compartment density for g [Golgi] + 0.527 compartment density for cell [cell] | several | - | IPT1 | -
V_EC_r_2708: r_2708_enzyme concentration (µmol) | macromolecule YPR140W (Q06510) [mitochondrial membrane] + 13.68 fwd efficiency r_2708_enzyme [cytoplasm] + 13.68 rev efficiency r_2708_enzyme [cytoplasm] → 0.381 compartment density for mm [mitochondrial membrane] + 0.381 compartment density for cell [cell] | several | - | TAZ1 | -
V_EC_r_2679: r_2679_enzyme concentration (µmol) | macromolecule YPR140W (Q06510) [mitochondrial membrane] + 13.68 fwd efficiency r_2679_enzyme [cytoplasm] + 13.68 rev efficiency r_2679_enzyme [cytoplasm] → 0.381 compartment density for mm [mitochondrial membrane] + 0.381 compartment density for cell [cell] | several | - | TAZ1 | -
V_EC_r_2695: r_2695_enzyme concentration (µmol) | macromolecule YPR140W (Q06510) [mitochondrial membrane] + 13.68 fwd efficiency r_2695_enzyme [cytoplasm] + 13.68 rev efficiency r_2695_enzyme [cytoplasm] → 0.381 compartment density for mm [mitochondrial membrane] + 0.381 compartment density for cell [cell] | several | - | TAZ1 | -
V_EC_r_2894: r_2894_enzyme concentration (µmol) | macromolecule YNR008W (P40345) [endoplasmic reticulum] + 36.684 fwd efficiency r_2894_enzyme [cytoplasm] + 36.684 rev efficiency r_2894_enzyme [cytoplasm] → 0.661 compartment density for er [endoplasmic reticulum] + 0.661 compartment density for cell [cell] | several | - | LRO1 | -
V_EC_r_2622: r_2622_enzyme concentration (µmol) | macromolecule YPR140W (Q06510) [mitochondrial membrane] + 13.68 fwd efficiency r_2622_enzyme [cytoplasm] + 13.68 rev efficiency r_2622_enzyme [cytoplasm] → 0.381 compartment density for mm [mitochondrial membrane] + 0.381 compartment density for cell [cell] | several | - | TAZ1 | -
V_EC_r_0603: r_0603_enzyme concentration (µmol) | macromolecule YER019W (P40015) [endoplasmic reticulum] + 37.098 fwd efficiency r_0603_enzyme [cytoplasm] → 0.477 compartment density for er [endoplasmic reticulum] + 0.477 compartment density for cell [cell] | several | - | ISC1 | -
V_EC_r_2741: r_2741_enzyme concentration (µmol) | macromolecule YPR140W (Q06510) [mitochondrial membrane] + 13.68 fwd efficiency r_2741_enzyme [cytoplasm] + 13.68 rev efficiency r_2741_enzyme [cytoplasm] → 0.381 compartment density for mm [mitochondrial membrane] + 0.381 compartment density for cell [cell] | several | - | TAZ1 | -
V_EC_r_2720: r_2720_enzyme concentration (µmol) | macromolecule YPR140W (Q06510) [mitochondrial membrane] + 13.68 fwd efficiency r_2720_enzyme [cytoplasm] + 13.68 rev efficiency r_2720_enzyme [cytoplasm] → 0.381 compartment density for mm [mitochondrial membrane] + 0.381 compartment density for cell [cell] | several | - | TAZ1 | -
V_EC_r_2665: r_2665_enzyme concentration (µmol) | macromolecule YPR140W (Q06510) [mitochondrial membrane] + 13.68 fwd efficiency r_2665_enzyme [cytoplasm] + 13.68 rev efficiency r_2665_enzyme [cytoplasm] → 0.381 compartment density for mm [mitochondrial membrane] + 0.381 compartment density for cell [cell] | several | - | TAZ1 | -
V_EC_r_0653: r_0653_enzyme concentration (µmol) | macromolecule YER019W (P40015) [endoplasmic reticulum] + 37.098 fwd efficiency r_0653_enzyme [cytoplasm] → 0.477 compartment density for er [endoplasmic reticulum] + 0.477 compartment density for cell [cell] | several | - | ISC1 | -
V_EC_r_2654: r_2654_enzyme concentration (µmol) | macromolecule YPR140W (Q06510) [mitochondrial membrane] + 13.68 fwd efficiency r_2654_enzyme [cytoplasm] + 13.68 rev efficiency r_2654_enzyme [cytoplasm] → 0.381 compartment density for mm [mitochondrial membrane] + 0.381 compartment density for cell [cell] | several | - | TAZ1 | -
V_EC_r_0606: r_0606_enzyme concentration (µmol) | macromolecule YER019W (P40015) [endoplasmic reticulum] + 37.098 fwd efficiency r_0606_enzyme [cytoplasm] → 0.477 compartment density for er [endoplasmic reticulum] + 0.477 compartment density for cell [cell] | several | - | ISC1 | -
V_EC_r_2921: r_2921_enzyme concentration (µmol) | macromolecule YNR008W (P40345) [endoplasmic reticulum] + 36.684 fwd efficiency r_2921_enzyme [cytoplasm] + 36.684 rev efficiency r_2921_enzyme [cytoplasm] → 0.661 compartment density for er [endoplasmic reticulum] + 0.661 compartment density for cell [cell] | several | - | LRO1 | -
V_EC_r_2706: r_2706_enzyme concentration (µmol) | macromolecule YPR140W (Q06510) [mitochondrial membrane] + 13.68 fwd efficiency r_2706_enzyme [cytoplasm] + 13.68 rev efficiency r_2706_enzyme [cytoplasm] → 0.381 compartment density for mm [mitochondrial membrane] + 0.381 compartment density for cell [cell] | several | - | TAZ1 | -
V_EC_r_3001: r_3001_enzyme concentration (µmol) | macromolecule YNR008W (P40345) [endoplasmic reticulum] + 36.684 fwd efficiency r_3001_enzyme [cytoplasm] + 36.684 rev efficiency r_3001_enzyme [cytoplasm] → 0.661 compartment density for er [endoplasmic reticulum] + 0.661 compartment density for cell [cell] | several | - | LRO1 | -
V_EC_r_3415: r_3415_enzyme concentration (µmol) | macromolecule YDR072C (P38954) [Golgi] + 45 fwd efficiency r_3415_enzyme [cytoplasm] → 0.527 compartment density for g [Golgi] + 0.527 compartment density for cell [cell] | several | - | IPT1 | -
V_EC_r_2430: r_2430_enzyme concentration (µmol) | macromolecule YOR245C (Q08650) [endoplasmic reticulum] + 17.91 fwd efficiency r_2430_enzyme [cytoplasm] → 0.418 compartment density for er [endoplasmic reticulum] + 0.418 compartment density for cell [cell] | several | - | DGA1 | -
V_EC_r_2714: r_2714_enzyme concentration (µmol) | macromolecule YPR140W (Q06510) [mitochondrial membrane] + 13.68 fwd efficiency r_2714_enzyme [cytoplasm] + 13.68 rev efficiency r_2714_enzyme [cytoplasm] → 0.381 compartment density for mm [mitochondrial membrane] + 0.381 compartment density for cell [cell] | several | - | TAZ1 | -
V_EC_r_2368_iso3: r_2368_iso3_enzyme concentration (µmol) | macromolecule YOR245C (Q08650) [endoplasmic reticulum] + 17.91 fwd efficiency r_2368_iso3_enzyme [cytoplasm] → 0.418 compartment density for er [endoplasmic reticulum] + 0.418 compartment density for cell [cell] | several | - | DGA1 | -
V_EC_r_2638: r_2638_enzyme concentration (µmol) | macromolecule YPR140W (Q06510) [mitochondrial membrane] + 13.68 fwd efficiency r_2638_enzyme [cytoplasm] + 13.68 rev efficiency r_2638_enzyme [cytoplasm] → 0.381 compartment density for mm [mitochondrial membrane] + 0.381 compartment density for cell [cell] | several | - | TAZ1 | -
V_EC_r_2650: r_2650_enzyme concentration (µmol) | macromolecule YPR140W (Q06510) [mitochondrial membrane] + 13.68 fwd efficiency r_2650_enzyme [cytoplasm] + 13.68 rev efficiency r_2650_enzyme [cytoplasm] → 0.381 compartment density for mm [mitochondrial membrane] + 0.381 compartment density for cell [cell] | several | - | TAZ1 | -
V_EC_r_2751: r_2751_enzyme concentration (µmol) | macromolecule YPR140W (Q06510) [mitochondrial membrane] + 13.68 fwd efficiency r_2751_enzyme [cytoplasm] + 13.68 rev efficiency r_2751_enzyme [cytoplasm] → 0.381 compartment density for mm [mitochondrial membrane] + 0.381 compartment density for cell [cell] | several | - | TAZ1 | -
V_EC_r_3183_iso1: r_3183_iso1_enzyme concentration (µmol) | macromolecule YNL106C (P50942) [cytoplasm] + 26.658 fwd efficiency r_3183_iso1_enzyme [cytoplasm] → 1.183 compartment density for c [cytoplasm] + 1.183 compartment density for cell [cell] | several | - | INP52 | -
V_EC_r_3144_iso1: r_3144_iso1_enzyme concentration (µmol) | macromolecule YNL106C (P50942) [cytoplasm] + 26.658 fwd efficiency r_3144_iso1_enzyme [cytoplasm] → 1.183 compartment density for c [cytoplasm] + 1.183 compartment density for cell [cell] | several | - | INP52 | -
V_EC_r_2918: r_2918_enzyme concentration (µmol) | macromolecule YNR008W (P40345) [endoplasmic reticulum] + 36.684 fwd efficiency r_2918_enzyme [cytoplasm] + 36.684 rev efficiency r_2918_enzyme [cytoplasm] → 0.661 compartment density for er [endoplasmic reticulum] + 0.661 compartment density for cell [cell] | several | - | LRO1 | -
V_EC_r_2790: r_2790_enzyme concentration (µmol) | macromolecule YPR140W (Q06510) [mitochondrial membrane] + 13.68 fwd efficiency r_2790_enzyme [cytoplasm] + 13.68 rev efficiency r_2790_enzyme [cytoplasm] → 0.381 compartment density for mm [mitochondrial membrane] + 0.381 compartment density for cell [cell] | several | - | TAZ1 | -
V_EC_r_2942: r_2942_enzyme concentration (µmol) | macromolecule YNR008W (P40345) [endoplasmic reticulum] + 36.684 fwd efficiency r_2942_enzyme [cytoplasm] + 36.684 rev efficiency r_2942_enzyme [cytoplasm] → 0.661 compartment density for er [endoplasmic reticulum] + 0.661 compartment density for cell [cell] | several | - | LRO1 | -
V_EC_r_2798: r_2798_enzyme concentration (µmol) | macromolecule YPR140W (Q06510) [mitochondrial membrane] + 13.68 fwd efficiency r_2798_enzyme [cytoplasm] + 13.68 rev efficiency r_2798_enzyme [cytoplasm] → 0.381 compartment density for mm [mitochondrial membrane] + 0.381 compartment density for cell [cell] | several | - | TAZ1 | -
V_EC_r_2909: r_2909_enzyme concentration (µmol) | macromolecule YNR008W (P40345) [endoplasmic reticulum] + 36.684 fwd efficiency r_2909_enzyme [cytoplasm] + 36.684 rev efficiency r_2909_enzyme [cytoplasm] → 0.661 compartment density for er [endoplasmic reticulum] + 0.661 compartment density for cell [cell] | several | - | LRO1 | -
V_EC_r_3156_iso2: r_3156_iso2_enzyme concentration (µmol) | macromolecule YOR109W (Q12271) [cytoplasm] + 32.706 fwd efficiency r_3156_iso2_enzyme [cytoplasm] → 1.107 compartment density for c [cytoplasm] + 1.107 compartment density for cell [cell] | several | - | INP53 | -
V_EC_r_2997: r_2997_enzyme concentration (µmol) | macromolecule YNR008W (P40345) [endoplasmic reticulum] + 36.684 fwd efficiency r_2997_enzyme [cytoplasm] + 36.684 rev efficiency r_2997_enzyme [cytoplasm] → 0.661 compartment density for er [endoplasmic reticulum] + 0.661 compartment density for cell [cell] | several | - | LRO1 | -
V_EC_r_2977: r_2977_enzyme concentration (µmol) | macromolecule YNR008W (P40345) [endoplasmic reticulum] + 36.684 fwd efficiency r_2977_enzyme [cytoplasm] + 36.684 rev efficiency r_2977_enzyme [cytoplasm] → 0.661 compartment density for er [endoplasmic reticulum] + 0.661 compartment density for cell [cell] | several | - | LRO1 | -
V_EC_r_2705: r_2705_enzyme concentration (µmol) | macromolecule YPR140W (Q06510) [mitochondrial membrane] + 13.68 fwd efficiency r_2705_enzyme [cytoplasm] + 13.68 rev efficiency r_2705_enzyme [cytoplasm] → 0.381 compartment density for mm [mitochondrial membrane] + 0.381 compartment density for cell [cell] | several | - | TAZ1 | -
V_EC_r_2908: r_2908_enzyme concentration (µmol) | macromolecule YNR008W (P40345) [endoplasmic reticulum] + 36.684 fwd efficiency r_2908_enzyme [cytoplasm] + 36.684 rev efficiency r_2908_enzyme [cytoplasm] → 0.661 compartment density for er [endoplasmic reticulum] + 0.661 compartment density for cell [cell] | several | - | LRO1 | -
V_EC_r_3153_iso2: r_3153_iso2_enzyme concentration (µmol) | macromolecule YOR109W (Q12271) [cytoplasm] + 32.706 fwd efficiency r_3153_iso2_enzyme [cytoplasm] → 1.107 compartment density for c [cytoplasm] + 1.107 compartment density for cell [cell] | several | - | INP53 | -
V_EC_r_2418: r_2418_enzyme concentration (µmol) | macromolecule YOR245C (Q08650) [endoplasmic reticulum] + 17.91 fwd efficiency r_2418_enzyme [cytoplasm] → 0.418 compartment density for er [endoplasmic reticulum] + 0.418 compartment density for cell [cell] | several | - | DGA1 | -
V_EC_r_2406: r_2406_enzyme concentration (µmol) | macromolecule YOR245C (Q08650) [endoplasmic reticulum] + 17.91 fwd efficiency r_2406_enzyme [cytoplasm] → 0.418 compartment density for er [endoplasmic reticulum] + 0.418 compartment density for cell [cell] | several | - | DGA1 | -
V_EC_r_2956: r_2956_enzyme concentration (µmol) | macromolecule YNR008W (P40345) [endoplasmic reticulum] + 36.684 fwd efficiency r_2956_enzyme [cytoplasm] + 36.684 rev efficiency r_2956_enzyme [cytoplasm] → 0.661 compartment density for er [endoplasmic reticulum] + 0.661 compartment density for cell [cell] | several | - | LRO1 | -
V_EC_r_2655: r_2655_enzyme concentration (µmol) | macromolecule YPR140W (Q06510) [mitochondrial membrane] + 13.68 fwd efficiency r_2655_enzyme [cytoplasm] + 13.68 rev efficiency r_2655_enzyme [cytoplasm] → 0.381 compartment density for mm [mitochondrial membrane] + 0.381 compartment density for cell [cell] | several | - | TAZ1 | -
V_EC_r_3189_iso1: r_3189_iso1_enzyme concentration (µmol) | macromolecule YNL106C (P50942) [cytoplasm] + 26.658 fwd efficiency r_3189_iso1_enzyme [cytoplasm] → 1.183 compartment density for c [cytoplasm] + 1.183 compartment density for cell [cell] | several | - | INP52 | -
V_EC_r_3184_iso1: r_3184_iso1_enzyme concentration (µmol) | macromolecule YNL106C (P50942) [cytoplasm] + 26.658 fwd efficiency r_3184_iso1_enzyme [cytoplasm] → 1.183 compartment density for c [cytoplasm] + 1.183 compartment density for cell [cell] | several | - | INP52 | -
V_EC_r_3145_iso2: r_3145_iso2_enzyme concentration (µmol) | macromolecule YOR109W (Q12271) [cytoplasm] + 32.706 fwd efficiency r_3145_iso2_enzyme [cytoplasm] → 1.107 compartment density for c [cytoplasm] + 1.107 compartment density for cell [cell] | several | - | INP53 | -
V_EC_r_3157_iso2: r_3157_iso2_enzyme concentration (µmol) | macromolecule YOR109W (Q12271) [cytoplasm] + 32.706 fwd efficiency r_3157_iso2_enzyme [cytoplasm] → 1.107 compartment density for c [cytoplasm] + 1.107 compartment density for cell [cell] | several | - | INP53 | -
V_EC_r_3122_iso2: r_3122_iso2_enzyme concentration (µmol) | macromolecule YNL106C (P50942) [cytoplasm] + 26.658 fwd efficiency r_3122_iso2_enzyme [cytoplasm] → 1.183 compartment density for c [cytoplasm] + 1.183 compartment density for cell [cell] | several | - | INP52 | -
V_EC_r_2774: r_2774_enzyme concentration (µmol) | macromolecule YPR140W (Q06510) [mitochondrial membrane] + 13.68 fwd efficiency r_2774_enzyme [cytoplasm] + 13.68 rev efficiency r_2774_enzyme [cytoplasm] → 0.381 compartment density for mm [mitochondrial membrane] + 0.381 compartment density for cell [cell] | several | - | TAZ1 | -
V_EC_r_0618: r_0618_enzyme concentration (µmol) | macromolecule YER019W (P40015) [endoplasmic reticulum] + 37.098 fwd efficiency r_0618_enzyme [cytoplasm] → 0.477 compartment density for er [endoplasmic reticulum] + 0.477 compartment density for cell [cell] | several | - | ISC1 | -
V_EC_r_2778: r_2778_enzyme concentration (µmol) | macromolecule YPR140W (Q06510) [mitochondrial membrane] + 13.68 fwd efficiency r_2778_enzyme [cytoplasm] + 13.68 rev efficiency r_2778_enzyme [cytoplasm] → 0.381 compartment density for mm [mitochondrial membrane] + 0.381 compartment density for cell [cell] | several | - | TAZ1 | -
V_EC_r_0600: r_0600_enzyme concentration (µmol) | macromolecule YER019W (P40015) [endoplasmic reticulum] + 37.098 fwd efficiency r_0600_enzyme [cytoplasm] → 0.477 compartment density for er [endoplasmic reticulum] + 0.477 compartment density for cell [cell] | several | - | ISC1 | -
V_EC_r_3126_iso2: r_3126_iso2_enzyme concentration (µmol) | macromolecule YNL106C (P50942) [cytoplasm] + 26.658 fwd efficiency r_3126_iso2_enzyme [cytoplasm] → 1.183 compartment density for c [cytoplasm] + 1.183 compartment density for cell [cell] | several | - | INP52 | -
V_EC_r_3154_iso1: r_3154_iso1_enzyme concentration (µmol) | macromolecule YNL106C (P50942) [cytoplasm] + 26.658 fwd efficiency r_3154_iso1_enzyme [cytoplasm] → 1.183 compartment density for c [cytoplasm] + 1.183 compartment density for cell [cell] | several | - | INP52 | -
V_EC_r_3182_iso2: r_3182_iso2_enzyme concentration (µmol) | macromolecule YOR109W (Q12271) [cytoplasm] + 32.706 fwd efficiency r_3182_iso2_enzyme [cytoplasm] → 1.107 compartment density for c [cytoplasm] + 1.107 compartment density for cell [cell] | several | - | INP53 | -
V_EC_r_3355: r_3355_enzyme concentration (µmol) | macromolecule YDR072C (P38954) [Golgi] + 45 fwd efficiency r_3355_enzyme [cytoplasm] → 0.527 compartment density for g [Golgi] + 0.527 compartment density for cell [cell] | several | - | IPT1 | -
V_EC_r_3383: r_3383_enzyme concentration (µmol) | macromolecule YDR072C (P38954) [Golgi] + 45 fwd efficiency r_3383_enzyme [cytoplasm] → 0.527 compartment density for g [Golgi] + 0.527 compartment density for cell [cell] | several | - | IPT1 | -
V_EC_r_3388: r_3388_enzyme concentration (µmol) | macromolecule YDR072C (P38954) [Golgi] + 45 fwd efficiency r_3388_enzyme [cytoplasm] → 0.527 compartment density for g [Golgi] + 0.527 compartment density for cell [cell] | several | - | IPT1 | -
V_EC_r_2728: r_2728_enzyme concentration (µmol) | macromolecule YPR140W (Q06510) [mitochondrial membrane] + 13.68 fwd efficiency r_2728_enzyme [cytoplasm] + 13.68 rev efficiency r_2728_enzyme [cytoplasm] → 0.381 compartment density for mm [mitochondrial membrane] + 0.381 compartment density for cell [cell] | several | - | TAZ1 | -
V_EC_r_2964: r_2964_enzyme concentration (µmol) | macromolecule YNR008W (P40345) [endoplasmic reticulum] + 36.684 fwd efficiency r_2964_enzyme [cytoplasm] + 36.684 rev efficiency r_2964_enzyme [cytoplasm] → 0.661 compartment density for er [endoplasmic reticulum] + 0.661 compartment density for cell [cell] | several | - | LRO1 | -
V_EC_r_2782: r_2782_enzyme concentration (µmol) | macromolecule YPR140W (Q06510) [mitochondrial membrane] + 13.68 fwd efficiency r_2782_enzyme [cytoplasm] + 13.68 rev efficiency r_2782_enzyme [cytoplasm] → 0.381 compartment density for mm [mitochondrial membrane] + 0.381 compartment density for cell [cell] | several | - | TAZ1 | -
V_EC_r_3394: r_3394_enzyme concentration (µmol) | macromolecule YDR072C (P38954) [Golgi] + 45 fwd efficiency r_3394_enzyme [cytoplasm] → 0.527 compartment density for g [Golgi] + 0.527 compartment density for cell [cell] | several | - | IPT1 | -
V_EC_r_3190_iso2: r_3190_iso2_enzyme concentration (µmol) | macromolecule YOR109W (Q12271) [cytoplasm] + 32.706 fwd efficiency r_3190_iso2_enzyme [cytoplasm] → 1.107 compartment density for c [cytoplasm] + 1.107 compartment density for cell [cell] | several | - | INP53 | -
V_EC_r_2677: r_2677_enzyme concentration (µmol) | macromolecule YPR140W (Q06510) [mitochondrial membrane] + 13.68 fwd efficiency r_2677_enzyme [cytoplasm] + 13.68 rev efficiency r_2677_enzyme [cytoplasm] → 0.381 compartment density for mm [mitochondrial membrane] + 0.381 compartment density for cell [cell] | several | - | TAZ1 | -
V_EC_r_0643: r_0643_enzyme concentration (µmol) | macromolecule YER019W (P40015) [endoplasmic reticulum] + 37.098 fwd efficiency r_0643_enzyme [cytoplasm] → 0.477 compartment density for er [endoplasmic reticulum] + 0.477 compartment density for cell [cell] | several | - | ISC1 | -
V_EC_r_2627: r_2627_enzyme concentration (µmol) | macromolecule YPR140W (Q06510) [mitochondrial membrane] + 13.68 fwd efficiency r_2627_enzyme [cytoplasm] + 13.68 rev efficiency r_2627_enzyme [cytoplasm] → 0.381 compartment density for mm [mitochondrial membrane] + 0.381 compartment density for cell [cell] | several | - | TAZ1 | -
V_EC_r_2676: r_2676_enzyme concentration (µmol) | macromolecule YPR140W (Q06510) [mitochondrial membrane] + 13.68 fwd efficiency r_2676_enzyme [cytoplasm] + 13.68 rev efficiency r_2676_enzyme [cytoplasm] → 0.381 compartment density for mm [mitochondrial membrane] + 0.381 compartment density for cell [cell] | several | - | TAZ1 | -
V_EC_r_2950: r_2950_enzyme concentration (µmol) | macromolecule YNR008W (P40345) [endoplasmic reticulum] + 36.684 fwd efficiency r_2950_enzyme [cytoplasm] + 36.684 rev efficiency r_2950_enzyme [cytoplasm] → 0.661 compartment density for er [endoplasmic reticulum] + 0.661 compartment density for cell [cell] | several | - | LRO1 | -
V_EC_r_2427: r_2427_enzyme concentration (µmol) | macromolecule YOR245C (Q08650) [endoplasmic reticulum] + 17.91 fwd efficiency r_2427_enzyme [cytoplasm] → 0.418 compartment density for er [endoplasmic reticulum] + 0.418 compartment density for cell [cell] | several | - | DGA1 | -
V_EC_r_3127_iso3: r_3127_iso3_enzyme concentration (µmol) | macromolecule YOR109W (Q12271) [cytoplasm] + 32.706 fwd efficiency r_3127_iso3_enzyme [cytoplasm] → 1.107 compartment density for c [cytoplasm] + 1.107 compartment density for cell [cell] | several | - | INP53 | -
V_EC_r_0654: r_0654_enzyme concentration (µmol) | macromolecule YER019W (P40015) [endoplasmic reticulum] + 37.098 fwd efficiency r_0654_enzyme [cytoplasm] → 0.477 compartment density for er [endoplasmic reticulum] + 0.477 compartment density for cell [cell] | several | - | ISC1 | -
V_EC_r_2899: r_2899_enzyme concentration (µmol) | macromolecule YNR008W (P40345) [endoplasmic reticulum] + 36.684 fwd efficiency r_2899_enzyme [cytoplasm] + 36.684 rev efficiency r_2899_enzyme [cytoplasm] → 0.661 compartment density for er [endoplasmic reticulum] + 0.661 compartment density for cell [cell] | several | - | LRO1 | -
V_EC_r_2951: r_2951_enzyme concentration (µmol) | macromolecule YNR008W (P40345) [endoplasmic reticulum] + 36.684 fwd efficiency r_2951_enzyme [cytoplasm] + 36.684 rev efficiency r_2951_enzyme [cytoplasm] → 0.661 compartment density for er [endoplasmic reticulum] + 0.661 compartment density for cell [cell] | several | - | LRO1 | -
V_EC_r_2414: r_2414_enzyme concentration (µmol) | macromolecule YOR245C (Q08650) [endoplasmic reticulum] + 17.91 fwd efficiency r_2414_enzyme [cytoplasm] → 0.418 compartment density for er [endoplasmic reticulum] + 0.418 compartment density for cell [cell] | several | - | DGA1 | -
V_EC_r_2382_iso3: r_2382_iso3_enzyme concentration (µmol) | macromolecule YOR245C (Q08650) [endoplasmic reticulum] + 17.91 fwd efficiency r_2382_iso3_enzyme [cytoplasm] → 0.418 compartment density for er [endoplasmic reticulum] + 0.418 compartment density for cell [cell] | several | - | DGA1 | -
V_EC_r_3195_iso2: r_3195_iso2_enzyme concentration (µmol) | macromolecule YNL106C (P50942) [cytoplasm] + 26.658 fwd efficiency r_3195_iso2_enzyme [cytoplasm] → 1.183 compartment density for c [cytoplasm] + 1.183 compartment density for cell [cell] | several | - | INP52 | -
V_EC_r_2711: r_2711_enzyme concentration (µmol) | macromolecule YPR140W (Q06510) [mitochondrial membrane] + 13.68 fwd efficiency r_2711_enzyme [cytoplasm] + 13.68 rev efficiency r_2711_enzyme [cytoplasm] → 0.381 compartment density for mm [mitochondrial membrane] + 0.381 compartment density for cell [cell] | several | - | TAZ1 | -
V_EC_r_3197_iso3: r_3197_iso3_enzyme concentration (µmol) | macromolecule YOR109W (Q12271) [cytoplasm] + 32.706 fwd efficiency r_3197_iso3_enzyme [cytoplasm] → 1.107 compartment density for c [cytoplasm] + 1.107 compartment density for cell [cell] | several | - | INP53 | -